Phenylalanine, tyrosine and tryptophan biosynthesis in Oscillibacter sp. CAG:241_62_21
Subsystem of 1897012.0 (lanl/friendlyNets), a genome-scale metabolic model of Oscillibacter sp. CAG:241_62_21. It holds 9 reactions and 6 genes.
The model file names no subsystems; reactions are grouped by the subsystem or pathway that their identifiers have in BiGG, VMH, KEGG or MetaCyc, so a group may be only a fragment of its pathway.

- Shikimate + NADP <=> 3-Dehydroshikimate + NADPH + H+ in the cytosol. Shikimate:NADP+ 3-oxidoreductase (EC 1.1.1.25, 1.1.1.282), encoded by OLA52093.1.
- H2O + Phosphoenolpyruvate + D-Erythrose4-phosphate => Phosphate + DAHP in the cytosol. Phosphoenolpyruvate:D-erythrose-4-phosphate C-(1-carboxyvinyl)transferase (phosphate hydrolysing, 2-carboxy-2-oxoethyl-forming) (EC 2.5.1.54, 4.1.2.15), encoded by OLA51778.1.
- DAHP => 5-Dehydroquinate + Phosphate in the cytosol. 2-Dehydro-3-deoxy-D-arabino-heptonate 7-phosphate phosphate-lyase (cyclyzing) (EC 4.2.3.4), encoded by OLA52088.1.
- 5-Dehydroquinate => H2O + 3-Dehydroshikimate in the cytosol. 3-Dehydroquinate hydro-lyase (EC 4.2.1.10), encoded by OLA52092.1.
- ATP + Shikimate => ADP + H+ + 3-phosphoshikimate in the cytosol. ATP:shikimate 3-phosphotransferase (EC 2.7.1.71), no gene assigned.
- 3-phosphoshikimate + Phosphoenolpyruvate <=> Phosphate + 5-O--1-Carboxyvinyl-3-phosphoshikimate in the cytosol. Phosphoenolpyruvate:3-phosphoshikimate 5-O-(1-carboxyvinyl)-transferase (EC 2.5.1.19), encoded by OLA52089.1.
- 5-O--1-Carboxyvinyl-3-phosphoshikimate => Chorismate + Phosphate in the cytosol. 5-O-(1-Carboxyvinyl)-3-phosphoshikimate phosphate-lyase (chorismate-forming) (EC 4.2.3.5), encoded by OLA52090.1.
- Chorismate => Prephenate in the cytosol. Chorismate pyruvatemutase (EC 5.4.99.5), no gene assigned.
- H+ + Prephenate => H2O + CO2 + Phenylpyruvate in the cytosol. prephenate hydro-lyase (decarboxylating; phenylpyruvate-forming) (EC 4.2.1.51, 4.2.1.91), no gene assigned.

Genes: OLA52088.1, OLA52093.1, OLA52090.1, OLA52089.1, OLA52092.1, OLA51778.1